Pathway: Xylene degradation - Listeria monocytogenes serotype 7 SLCC2482
KEGG pathway lmz00622
Organism: Listeria monocytogenes serotype 7 SLCC2482 (Prokaryotes > Bacteria > Bacilli > Listeria)
Projected from a reference pathway through KEGG orthologs, so not all of it need apply to this organism.
Class: Metabolism > Xenobiotics biodegradation and metabolism

## Reactions
- 4-Methylcatechol => 2-Hydroxy-5-methyl-cis,cis-muconic semialdehyde. 4-Methylcatechol + Oxygen <=> 2-Hydroxy-5-methyl-cis,cis-muconic semialdehyde (R05295, EC 1.13.11.2). Catalysed by catechol 2,3-dioxygenase: LMOSLCC2482_0698.
- 2-Hydroxy-5-methyl-cis,cis-muconate <=> 2-Oxo-5-methyl-cis-muconate (R05389, EC 5.3.2.6). Catalysed by 4-oxalocrotonate tautomerase: LMOSLCC2482_2569.
- 2,3-Dihydroxytoluene => 2-Hydroxy-6-keto-2,4-heptadienoate. 2,3-Dihydroxytoluene + Oxygen <=> 2-Hydroxy-6-keto-2,4-heptadienoate (R04089, EC 1.13.11.2). Catalysed by catechol 2,3-dioxygenase: LMOSLCC2482_0698.
